Glutamate metabolism in Salmonella bongori NCTC 12419
Subsystem of AGORA2 Salmonella bongori NCTC 12419, a genome-scale metabolic model of Salmonella bongori NCTC 12419, version 2.01. It holds 9 reactions and 12 genes.

1. glutamate racemase (GLUR), EC 5.1.1.3
   D-Glutamate <=> L-glutamate  (cytosol)
   Genes: murI [SBG_RS18890]

2. Glutamine Synthetase (GLNS), EC 6.3.1.2
   ATP + L-glutamate + Ammonium => ADP + L-glutamine + H+ + phosphate  (cytosol)
   Genes: glnA [SBG_RS18420]

3. glutaminase (GLUN), EC 1.4.1.13, 1.4.7.1, 3.5.1.2, 3.5.1.38, 4.3.3.6, 6.3.4.2, 6.3.5.2, 6.3.5.4, 6.3.5.5
   L-glutamine + H2O => L-glutamate + Ammonium  (cytosol)
   Genes: glsB [SBG_RS07000]

4. glutamate dehydrogenase (NAD) (GLUDxi), EC 1.4.1.4
   L-glutamate + H2O + NAD+ => 2-Oxoglutarate + H+ + NADH + Ammonium  (cytosol)
   Genes: SBG_RS08490

5. 4-aminobutyrate transaminase (ABTA), EC 2.6.1.19
   4-Aminobutanoate + 2-Oxoglutarate => L-glutamate + Succinic semialdehyde  (cytosol)
   Genes: SBG_RS16415 or gabT [SBG_RS12455]

6. glutamate dehydrogenase (NADP) (GLUDy), EC 1.4.1.4
   L-glutamate + H2O + NADP+ <=> 2-Oxoglutarate + H+ + NADPH + Ammonium  (cytosol)
   Genes: gdhA [SBG_RS06010] or SBG_RS08490

7. L-Glutamate:NADP+ oxidoreductase (transaminating) (GLUOX), EC 1.4.1.13
   2 L-glutamate + NADP+ <=> 2-Oxoglutarate + L-glutamine + H+ + NADPH  (cytosol)
   Genes: gltB [SBG_RS15330] and (aegA [SBG_RS11625] or SBG_RS12330 or gltD [SBG_RS15335])

8. 1-pyrroline-5-carboxylate dehydrogenase (P5CD), EC 1.5.1.12
   1-Pyrroline-5-carboxylate + 2 H2O + NAD+ => L-glutamate + H+ + NADH  (cytosol)
   Genes: putA [SBG_RS05040]

9. 1-pyrroline-5-carboxylate dehydrogenase (PUTA3), EC 1.5.1.12
   L-Glutamate 5-semialdehyde + H2O + NAD+ => L-glutamate + 2 H+ + NADH  (cytosol)
   Genes: putA [SBG_RS05040]